AGORA2 Enterococcus faecalis B56765: Glycerophospholipid metabolism (part 1 of 2)
Organism: Enterococcus faecalis B56765
156 reactions and 22 genes.

1. 14-methyl-hexa-decanoyl-ACP[acyl-carrier-protein] transferase (AIHPDCOATA), EC 2.3.1.180
   14-methyl-hexa-decanoyl-ACP + CoA <-> acyl carrier protein + fa12coa,Anteiso-C17:0 CoA Anteisoheptadecanoyl-CoA  (cytosol)
   Genes: Q97_RS04370

2. 2-methylbutanoyl-CoA[acyl-carrier-protein] transferase (2MBCOATA), EC 2.3.1.180
   2-methylbutanoyl-CoA(4-) + acyl carrier protein <-> 2-methylbutanoyl-ACP,2-methylbutyryl-ACP + CoA  (cytosol)
   Genes: Q97_RS04370

3. 12-methyl-tetra-decanoyl-ACP[acyl-carrier-protein] transferase (AIPDCOATA), EC 2.3.1.180
   12-methyl-tetra-decanoyl-ACP + CoA <-> acyl carrier protein + fa4coa,Anteiso-C15:0 CoA Anteisopentadecanoyl-CoA  (cytosol)
   Genes: Q97_RS04370

4. 2-methylpropionyl-CoA[acyl-carrier-protein] transferase (IBCOATA), EC 2.3.1.180
   acyl carrier protein + isobutyryl-CoA(4-) <-> 2-methylpropionyl-ACP,isobutyryl-ACP + CoA  (cytosol)
   Genes: Q97_RS04370

5. 14-methyl-pentadecanoyl-ACP[acyl-carrier-protein] transferase (IHDCOATA), EC 2.3.1.180
   14-methyl-pentadecanoyl-ACP + CoA <-> acyl carrier protein + fa6coa,Iso-C16:0 CoA Isohexadecanoyl-CoA  (cytosol)
   Genes: Q97_RS04370

6. 15-methyl-hexa-decanoyl-ACP[acyl-carrier-protein] transferase (IHPDCOATA), EC 2.3.1.180
   15-methyl-hexa-decanoyl-ACP + CoA <-> acyl carrier protein + fa11coa, Iso-C17:0 CoA Isoheptadecanoyl-CoA  (cytosol)
   Genes: Q97_RS04370

7. 13-methyl-tetra-decanoyl-ACP[acyl-carrier-protein] transferase (IPDCOATA), EC 2.3.1.180
   13-methyl-tetra-decanoyl-ACP + CoA <-> acyl carrier protein + fa3coa,Iso-C15:0 CoA Isopentadecanoyl-CoA  (cytosol)
   Genes: Q97_RS04370

8. 12-methyl-tridecanoyl-ACP[acyl-carrier-protein] transferase (ITDCOATA), EC 2.3.1.180
   12-methyl-tridecanoyl-ACP + CoA <-> acyl carrier protein + fa1coa,Iso-C14:0 CoA Isotetradecanoyl-CoA  (cytosol)
   Genes: Q97_RS04370

9. 3-methylbutanoyl-CoA[acyl-carrier-protein] transferase (IVCOATA), EC 2.3.1.180
   acyl carrier protein + Isovaleryl-CoA <-> 3-methylbutanoyl-ACP,isovaleryl-ACP + CoA  (cytosol)
   Genes: Q97_RS04370

10. hexadecanoyl-ACP[acyl-carrier-protein] transferase (PMTCOATA), EC 2.3.1.180
   CoA + Palmitoyl-ACP (n-C16:0ACP) <-> acyl carrier protein + Palmitoyl-CoA (n-C16:0CoA)  (cytosol)
   Genes: Q97_RS04370

11. stearyl-ACP[acyl-carrier-protein] transferase (STCOATA), EC 2.3.1.180
   CoA + Octadecanoyl-ACP (n-C18:0ACP) <-> acyl carrier protein + Stearoyl-CoA (n-C18:0CoA)  (cytosol)
   Genes: Q97_RS04370

12. tetradecanoyl-ACP[acyl-carrier-protein] transferase (TDCOATA), EC 2.3.1.180
   CoA + Myristoyl-ACP (n-C14:0ACP) <-> acyl carrier protein + Tetradecanoyl-CoA (n-C14:0CoA)  (cytosol)
   Genes: Q97_RS04370

13. myristoyl-1-acylglycerol-3-phosphate O-acyltransferase (ACOAAGPAT140), EC 2.3.1.51
   1-tetradecanoyl-sn-glycerol 3-phosphate + Tetradecanoyl-CoA (n-C14:0CoA) -> CoA + 1,2-ditetradecanoyl-sn-glycerol 3-phosphate  (cytosol)
   Genes: Q97_RS05315

14. CDP-diacylglycerol synthetase (n-C14:0) (DASYN140), EC 2.7.7.41
   CTP + H+ + 1,2-ditetradecanoyl-sn-glycerol 3-phosphate -> CDP-1,2-ditetradecanoylglycerol + Diphosphate  (cytosol)
   Genes: Q97_RS06535

15. Phosphatidylglycerol synthase (n-C14:0) (PGSA140), EC 2.7.8.5
   CDP-1,2-ditetradecanoylglycerol + Glycerol 3-phosphate -> CMP + H+ + Phosphatidylglycerophosphate (ditetradecanoyl, n-C14:0)  (cytosol)
   Genes: Q97_RS17625

16. stearoyl-1-acylglycerol-3-phosphate O-acyltransferase (ACOAAGPAT180), EC 2.3.1.51
   1-octadecanoyl-sn-glycerol 3-phosphate + Stearoyl-CoA (n-C18:0CoA) -> CoA + 1,2-dioctadecanoyl-sn-glycerol 3-phosphate  (cytosol)
   Genes: Q97_RS05315

17. CDP-diacylglycerol synthetase (n-C18:0) (DASYN180), EC 2.7.7.41
   CTP + H+ + 1,2-dioctadecanoyl-sn-glycerol 3-phosphate -> CDP-1,2-dioctadecanoylglycerol + Diphosphate  (cytosol)
   Genes: Q97_RS06535

18. Phosphatidylglycerol synthase (n-C18:0) (PGSA180), EC 2.7.8.5
   CDP-1,2-dioctadecanoylglycerol + Glycerol 3-phosphate -> CMP + H+ + Phosphatidylglycerophosphate (dioctadecanoyl, n-C18:0)  (cytosol)
   Genes: Q97_RS17625

19. phosphatidylglycerol phosphate phosphatase (n-C18:0) (PGPP180), EC 3.1.3.27
   H2O + Phosphatidylglycerophosphate (dioctadecanoyl, n-C18:0) -> Phosphatidylglycerol (dioctadecanoyl, n-C18:0) + phosphate  (cytosol)

20. stearoyl-cardiolipin synthase (CLPNS180), EC 2.7.8.-
   2 Phosphatidylglycerol (dioctadecanoyl, n-C18:0) <-> cardiolipin (tetraoctadecanoyl, n-C18:0) + Glycerol  (cytosol)
   Genes: Q97_RS10110 or Q97_RS14635

21. myristoyl-cardiolipin synthase (CLPNS140), EC 2.7.8.-
   2 Phosphatidylglycerol (ditetradecanoyl, n-C14:0) <-> cardiolipin (tetratetradecanoyl, n-C14:0) + Glycerol  (cytosol)
   Genes: Q97_RS14635 or Q97_RS10110

22. palmitoyl-cardiolipin synthase (CLPNS160), EC 2.7.8.-
   2 Phosphatidylglycerol (dihexadecanoyl, n-C16:0) <-> cardiolipin (tetrahexadecanoyl, n-C16:0) + Glycerol  (cytosol)
   Genes: Q97_RS14635 or Q97_RS10110

23. anteisopentadecanoyl-cardiolipin synthase (CLPNSAI15), EC 2.7.8.-
   2 Phosphatidylglycerol (12-methyl-tetradecanoyl, anteiso-C15) <-> cardiolipin (12-methyl-tetradecanoyl, anteiso-C15) + Glycerol  (cytosol)
   Genes: Q97_RS10110 or Q97_RS14635

24. anteisoheptadecanoyl-cardiolipin synthase (CLPNSAI17), EC 2.7.8.-
   2 Phosphatidylglycerol (14-methyl-hexadecanoyl, anteiso-C17) <-> cardiolipin (14-methyl-hexadecanoyl, anteiso-C17) + Glycerol  (cytosol)
   Genes: Q97_RS14635 or Q97_RS10110

25. isotetradecanoyl-cardiolipin synthase (CLPNSI14), EC 2.7.8.-
   2 Phosphatidylglycerol (12-methyltridecanoyl, iso-C14) <-> cardiolipin (12-methyl-tridecanoyl, iso-C14) + Glycerol  (cytosol)
   Genes: Q97_RS14635 or Q97_RS10110

26. isopentadecanoyl-cardiolipin synthase (CLPNSI15), EC 2.7.8.-
   2 Phosphatidylglycerol (13-methyltetradecanoyl, iso-C15) <-> cardiolipin (13-methyl-tetradecanoyl, iso-C15) + Glycerol  (cytosol)
   Genes: Q97_RS14635 or Q97_RS10110

27. isohexadecanoyl-cardiolipin synthase (CLPNSI16), EC 2.7.8.-
   2 Phosphatidylglycerol (14-methylpentadecanoyl, iso-C16) <-> cardiolipin (14-methyl-pentadecanoyl, iso-C16) + Glycerol  (cytosol)
   Genes: Q97_RS14635 or Q97_RS10110

28. isoheptadecanoyl-cardiolipin synthase (CLPNSI17), EC 2.7.8.-
   2 Phosphatidylglycerol (15-methyl-hexadecanoyl, iso-C17) <-> cardiolipin (15-methyl-hexadecanoyl, iso-C17) + Glycerol  (cytosol)
   Genes: Q97_RS14635 or Q97_RS10110

29. Glycerol dehydrogenase (GLYCDx), EC 1.1.1.6
   Glycerol + NAD+ -> glycerone + H+ + NADH  (cytosol)
   Genes: Q97_RS15865 or Q97_RS17655 or Q97_RS11375

30. Glycerol Kinase (GLYK), EC 2.7.1.30
   ATP + Glycerol -> ADP + Glycerol 3-phosphate + H+  (cytosol)
   Genes: Q97_RS08715

31. glycerol-3-phosphate acyltransferase (C12:0) (G3PAT120), EC 2.3.1.15
   Dodecanoyl-ACP (n-C12:0ACP) + Glycerol 3-phosphate -> 1-acyl-sn-glycerol 3-phosphate(2-) + acyl carrier protein  (cytosol)
   Genes: unknown gene and Q97_RS17790

32. 1-tetradecanoyl-sn-glycerol 3-phosphate O-acyltransferase (n-C12:0) (AGPAT120), EC 2.3.1.51
   1-acyl-sn-glycerol 3-phosphate(2-) + Dodecanoyl-ACP (n-C12:0ACP) -> acyl carrier protein + 1,2-didodecanoyl-sn-glycerol 3-phosphate  (cytosol)
   Genes: Q97_RS05315

33. CDP-diacylglycerol synthetase (n-C12:0) (DASYN120), EC 2.7.7.41
   CTP + H+ + 1,2-didodecanoyl-sn-glycerol 3-phosphate -> CDP-1,2-didodecanoylglycerol + Diphosphate  (cytosol)
   Genes: Q97_RS06535

34. Phosphatidylglycerol synthase (n-C12:0) (PGSA120), EC 2.7.8.5
   CDP-1,2-didodecanoylglycerol + Glycerol 3-phosphate -> CMP + H+ + Phosphatidylglycerophosphate (didodecanoyl, n-C12:0)  (cytosol)
   Genes: Q97_RS17625

35. Lysophospholipase L1 (2-acylglycerophosphotidate, n-C12:0) (LPLIPAL1A120), EC 3.1.1.5
   1-acyl-sn-glycerol 3-phosphate(2-) + H2O -> laurate + Glycerol 3-phosphate + H+  (cytosol)
   Genes: Q97_RS19765

36. glycerol-3-phosphate acyltransferase (C14:0) (G3PAT140), EC 2.3.1.15
   Glycerol 3-phosphate + Myristoyl-ACP (n-C14:0ACP) -> 1-tetradecanoyl-sn-glycerol 3-phosphate + acyl carrier protein  (cytosol)
   Genes: Q97_RS17790 and unknown gene

37. 1-tetradecanoyl-sn-glycerol 3-phosphate O-acyltransferase (n-C14:0) (AGPAT140), EC 2.3.1.51
   1-tetradecanoyl-sn-glycerol 3-phosphate + Myristoyl-ACP (n-C14:0ACP) -> acyl carrier protein + 1,2-ditetradecanoyl-sn-glycerol 3-phosphate  (cytosol)
   Genes: Q97_RS05315

38. Lysophospholipase L1 (2-acylglycerophosphotidate, n-C14:0) (LPLIPAL1A140), EC 3.1.1.5
   1-tetradecanoyl-sn-glycerol 3-phosphate + H2O -> Glycerol 3-phosphate + H+ + tetradecanoate (n-C14:0)  (cytosol)
   Genes: Q97_RS19765

39. glycerol-3-phosphate acyltransferase (C14:1) (G3PAT141), EC 2.3.1.15
   Glycerol 3-phosphate + cis-tetradec-7-enoyl-[acyl-carrier protein] (n-C14:1) -> 1-tetradec-7-enoyl-sn-glycerol 3-phosphate + acyl carrier protein  (cytosol)
   Genes: Q97_RS17790 and unknown gene

40. 1-tetradec-7-enoyl-sn-glycerol 3-phosphate O-acyltransferase (n-C14:1) (AGPAT141), EC 2.3.1.51
   1-tetradec-7-enoyl-sn-glycerol 3-phosphate + cis-tetradec-7-enoyl-[acyl-carrier protein] (n-C14:1) -> acyl carrier protein + 1,2-ditetradec-7-enoyl-sn-glycerol 3-phosphate  (cytosol)
   Genes: Q97_RS05315

41. CDP-diacylglycerol synthetase (n-C14:1) (DASYN141), EC 2.7.7.41
   CTP + H+ + 1,2-ditetradec-7-enoyl-sn-glycerol 3-phosphate -> CDP-1,2-ditetradec-7-enoylglycerol + Diphosphate  (cytosol)
   Genes: Q97_RS06535

42. Phosphatidylglycerol synthase (n-C14:1) (PGSA141), EC 2.7.8.5
   CDP-1,2-ditetradec-7-enoylglycerol + Glycerol 3-phosphate -> CMP + H+ + Phosphatidylglycerophosphate (ditetradec-7-enoyl, n-C14:1)  (cytosol)
   Genes: Q97_RS17625

43. Lysophospholipase L1 (2-acylglycerophosphotidate, n-C14:1) (LPLIPAL1A141), EC 3.1.1.5
   1-tetradec-7-enoyl-sn-glycerol 3-phosphate + H2O -> Glycerol 3-phosphate + H+ + tetradecenoate (n-C14:1)  (cytosol)
   Genes: Q97_RS19765

44. glycerol-3-phosphate acyltransferase (C16:0) (G3PAT160), EC 2.3.1.15
   Glycerol 3-phosphate + Palmitoyl-ACP (n-C16:0ACP) -> 1-hexadecanoyl-sn-glycerol 3-phosphate + acyl carrier protein  (cytosol)
   Genes: Q97_RS17790 and unknown gene

45. palmitoyl-1-acylglycerol-3-phosphate O-acyltransferase (ACOAAGPAT160), EC 2.3.1.51
   1-hexadecanoyl-sn-glycerol 3-phosphate + Palmitoyl-CoA (n-C16:0CoA) -> CoA + 1,2-dihexadecanoyl-sn-glycerol 3-phosphate  (cytosol)
   Genes: Q97_RS05315

46. CDP-diacylglycerol synthetase (n-C16:0) (DASYN160), EC 2.7.7.41
   CTP + H+ + 1,2-dihexadecanoyl-sn-glycerol 3-phosphate -> CDP-1,2-dihexadecanoylglycerol + Diphosphate  (cytosol)
   Genes: Q97_RS06535

47. Phosphatidylglycerol synthase (n-C16:0) (PGSA160), EC 2.7.8.5
   CDP-1,2-dihexadecanoylglycerol + Glycerol 3-phosphate -> CMP + H+ + Phosphatidylglycerophosphate (dihexadecanoyl, n-C16:0)  (cytosol)
   Genes: Q97_RS17625

48. 1-hexadecanoyl-sn-glycerol 3-phosphate O-acyltransferase (n-C16:0) (AGPAT160), EC 2.3.1.51
   1-hexadecanoyl-sn-glycerol 3-phosphate + Palmitoyl-ACP (n-C16:0ACP) -> acyl carrier protein + 1,2-dihexadecanoyl-sn-glycerol 3-phosphate  (cytosol)
   Genes: Q97_RS05315

49. Lysophospholipase L1 (2-acylglycerophosphotidate, n-C16:0) (LPLIPAL1A160), EC 3.1.1.5
   1-hexadecanoyl-sn-glycerol 3-phosphate + H2O -> Glycerol 3-phosphate + H+ + Hexadecanoate (n-C16:0)  (cytosol)
   Genes: Q97_RS19765

50. glycerol-3-phosphate acyltransferase (C16:1) (G3PAT161), EC 2.3.1.15
   Glycerol 3-phosphate + cis-hexadec-9-enoyl-[acyl-carrier protein] (n-C16:1) -> 1-hexadec-9-enoyl-sn-glycerol 3-phosphate + acyl carrier protein  (cytosol)
   Genes: unknown gene and Q97_RS17790

51. 1-hexadec-7-enoyl-sn-glycerol 3-phosphate O-acyltransferase (n-C16:1) (AGPAT161), EC 2.3.1.51
   1-hexadec-9-enoyl-sn-glycerol 3-phosphate + cis-hexadec-9-enoyl-[acyl-carrier protein] (n-C16:1) -> acyl carrier protein + 1,2-dihexadec-9-enoyl-sn-glycerol 3-phosphate  (cytosol)
   Genes: Q97_RS05315

52. CDP-diacylglycerol synthetase (n-C16:1) (DASYN161), EC 2.7.7.41
   CTP + H+ + 1,2-dihexadec-9-enoyl-sn-glycerol 3-phosphate -> CDP-1,2-dihexadec-9-enoylglycerol + Diphosphate  (cytosol)
   Genes: Q97_RS06535

53. Phosphatidylglycerol synthase (n-C16:1) (PGSA161), EC 2.7.8.5
   CDP-1,2-dihexadec-9-enoylglycerol + Glycerol 3-phosphate -> CMP + H+ + Phosphatidylglycerophosphate (dihexadec-9-enoyl, n-C16:1)  (cytosol)
   Genes: Q97_RS17625

54. Lysophospholipase L1 (2-acylglycerophosphotidate, n-C16:1) (LPLIPAL1A161), EC 3.1.1.5
   1-hexadec-9-enoyl-sn-glycerol 3-phosphate + H2O -> Glycerol 3-phosphate + H+ + Hexadecenoate (n-C16:1)  (cytosol)
   Genes: Q97_RS19765

55. glycerol-3-phosphate acyltransferase (C18:0) (G3PAT180), EC 2.3.1.15
   Glycerol 3-phosphate + Octadecanoyl-ACP (n-C18:0ACP) -> 1-octadecanoyl-sn-glycerol 3-phosphate + acyl carrier protein  (cytosol)
   Genes: Q97_RS17790 and unknown gene

56. 1-octadecanoyl-sn-glycerol 3-phosphate O-acyltransferase (n-C18:0) (AGPAT180), EC 2.3.1.51
   1-octadecanoyl-sn-glycerol 3-phosphate + Octadecanoyl-ACP (n-C18:0ACP) -> acyl carrier protein + 1,2-dioctadecanoyl-sn-glycerol 3-phosphate  (cytosol)
   Genes: Q97_RS05315

57. Phosphatidate phosphatase (n-C18:0) (PAPA180), EC 3.1.3.4
   H2O + 1,2-dioctadecanoyl-sn-glycerol 3-phosphate -> 1,2-Diacyl-sn-glycerol (dioctadecanoyl, n-C18:0) + phosphate  (cytosol)

58. diacylglycerol kinase (n-C18:0) (DAGK180), EC 2.7.1.107
   1,2-Diacyl-sn-glycerol (dioctadecanoyl, n-C18:0) + ATP -> ADP + H+ + 1,2-dioctadecanoyl-sn-glycerol 3-phosphate  (cytosol)
   Genes: Q97_RS06940

59. Lysophospholipase L1 (2-acylglycerophosphotidate, n-C18:0) (LPLIPAL1A180), EC 3.1.1.5
   1-octadecanoyl-sn-glycerol 3-phosphate + H2O -> Glycerol 3-phosphate + H+ + octadecanoate (n-C18:0)  (cytosol)
   Genes: Q97_RS19765

60. glycerol-3-phosphate acyltransferase (C18:1) (G3PAT181), EC 2.3.1.15
   Glycerol 3-phosphate + cis-octadec-11-enoyl-[acyl-carrier protein] (n-C18:1) -> 1-octadec-11-enoyl-sn-glycerol 3-phosphate + acyl carrier protein  (cytosol)
   Genes: unknown gene and Q97_RS17790

61. 1-octadec-7-enoyl-sn-glycerol 3-phosphate O-acyltransferase (n-C18:1) (AGPAT181), EC 2.3.1.51
   1-octadec-11-enoyl-sn-glycerol 3-phosphate + cis-octadec-11-enoyl-[acyl-carrier protein] (n-C18:1) -> acyl carrier protein + 1,2-dioctadec-11-enoyl-sn-glycerol 3-phosphate  (cytosol)
   Genes: Q97_RS05315

62. CDP-diacylglycerol synthetase (n-C18:1) (DASYN181), EC 2.7.7.41
   CTP + H+ + 1,2-dioctadec-11-enoyl-sn-glycerol 3-phosphate -> CDP-1,2-dioctadec-11-enoylglycerol + Diphosphate  (cytosol)
   Genes: Q97_RS06535

63. Phosphatidylglycerol synthase (n-C18:1) (PGSA181), EC 2.7.8.5
   CDP-1,2-dioctadec-11-enoylglycerol + Glycerol 3-phosphate -> CMP + H+ + Phosphatidylglycerophosphate (dioctadec-11-enoyl, n-C18:1)  (cytosol)
   Genes: Q97_RS17625

64. Lysophospholipase L1 (2-acylglycerophosphotidate, n-C18:1) (LPLIPAL1A181), EC 3.1.1.5
   1-octadec-11-enoyl-sn-glycerol 3-phosphate + H2O -> Glycerol 3-phosphate + H+ + octadecenoate (n-C18:1)  (cytosol)
   Genes: Q97_RS19765

65. anteisopentadecanoyl-glycerol-3-phosphate O-acyltransferase (G3PATAI15), EC 2.3.1.15
   fa4coa,Anteiso-C15:0 CoA Anteisopentadecanoyl-CoA + Glycerol 3-phosphate + H+ -> 1-anteisopentadecanoyl-sn-glycerol 3-phosphate (12-methyl-tetradecanoyl, anteiso-C15) + CoA  (cytosol)
   Genes: unknown gene and Q97_RS17790

66. anteisopentadecanoyl-1-acylglycerol-3-phosphate O-acyltransferase (ACOAAGPATAI15), EC 2.3.1.51
   1-anteisopentadecanoyl-sn-glycerol 3-phosphate (12-methyl-tetradecanoyl, anteiso-C15) + fa4coa,Anteiso-C15:0 CoA Anteisopentadecanoyl-CoA -> CoA + H+ + 1,2-dianteisopentadecanoyl-sn-glycerol 3-phosphate (12-methyl-tetradecanoyl, anteiso-C15)  (cytosol)
   Genes: Q97_RS05315

67. anteisopentadecanoyl-phosphatidate cytidylyltransferase (DASYNAI15), EC 2.7.7.41
   CTP + H+ + 1,2-dianteisopentadecanoyl-sn-glycerol 3-phosphate (12-methyl-tetradecanoyl, anteiso-C15) -> CDP-1,2-dianteisopentadecanoylglycerol (12-methyl-tetradecanoyl, anteiso-C15) + Diphosphate  (cytosol)
   Genes: Q97_RS06535

68. anteisopentadecanoyl-CDPdiacylglycerolsn-glycerol-3-phosphate 3-phosphatidyltransferase (PGSAAI15), EC 2.7.8.5
   CDP-1,2-dianteisopentadecanoylglycerol (12-methyl-tetradecanoyl, anteiso-C15) + Glycerol 3-phosphate -> CMP + H+ + Phosphatidylglycerophosphate (12-methyl-tetradecanoyl, anteiso-C15)  (cytosol)
   Genes: Q97_RS17625

69. anteisoheptadecanoyl-glycerol-3-phosphate O-acyltransferase (G3PATAI17), EC 2.3.1.15
   fa12coa,Anteiso-C17:0 CoA Anteisoheptadecanoyl-CoA + Glycerol 3-phosphate -> 1-anteisoheptadecanoyl-sn-glycerol 3-phosphate (14-methyl-hexadecanoyl, anteiso-C17) + CoA  (cytosol)
   Genes: unknown gene and Q97_RS17790

70. anteisoheptadecanoyl-1-acylglycerol-3-phosphate O-acyltransferase (ACOAAGPATAI17), EC 2.3.1.51
   1-anteisoheptadecanoyl-sn-glycerol 3-phosphate (14-methyl-hexadecanoyl, anteiso-C17) + fa12coa,Anteiso-C17:0 CoA Anteisoheptadecanoyl-CoA -> CoA + 1,2-dianteisoheptadecanoyl-sn-glycerol 3-phosphate (14-methyl-hexadecanoyl, anteiso-C17)  (cytosol)
   Genes: Q97_RS05315

71. anteisoheptadecanoyl-phosphatidate cytidylyltransferase (DASYNAI17), EC 2.7.7.41
   CTP + H+ + 1,2-dianteisoheptadecanoyl-sn-glycerol 3-phosphate (14-methyl-hexadecanoyl, anteiso-C17) -> CDP-1,2-dianteisoheptadecanoylglycerol (14-methyl-hexadecanoyl, anteiso-C17) + Diphosphate  (cytosol)
   Genes: Q97_RS06535

72. anteisoheptadecanoyl-CDPdiacylglycerolsn-glycerol-3-phosphate 3-phosphatidyltransferase (PGSAAI17), EC 2.7.8.5
   CDP-1,2-dianteisoheptadecanoylglycerol (14-methyl-hexadecanoyl, anteiso-C17) + Glycerol 3-phosphate -> CMP + H+ + Phosphatidylglycerophosphate (14-methyl-hexadecanoyl, anteiso-C17)  (cytosol)
   Genes: Q97_RS17625

73. anteisoheptadecanoyl-Phosphatidylglycerophosphate phosphohydrolase (PGPPAI17), EC 3.1.3.27
   H2O + Phosphatidylglycerophosphate (14-methyl-hexadecanoyl, anteiso-C17) -> Phosphatidylglycerol (14-methyl-hexadecanoyl, anteiso-C17) + phosphate  (cytosol)

74. anteisoheptadecanoyl-CDPdiacylglycerol-serine O-phosphatidyltransferase (PSSAAI17), EC 2.7.8.8
   CDP-1,2-dianteisoheptadecanoylglycerol (14-methyl-hexadecanoyl, anteiso-C17) + L-serine -> CMP + H+ + Phosphatidylserine (14-methyl-hexadecanoyl, anteiso-C17)  (cytosol)

75. anteisoheptadecanoyl-phosphatidylserine decarboxylase (PSDAI17), EC 4.1.1.65
   H+ + Phosphatidylserine (14-methyl-hexadecanoyl, anteiso-C17) -> CO2 + Phosphatidylethanolamine (14-methyl-hexadecanoyl, anteiso-C17)  (cytosol)

76. anteisoheptadecanoyl-phosphatidic acid phosphatase (PAAI17P), EC 3.1.3.4
   H2O + 1,2-dianteisoheptadecanoyl-sn-glycerol 3-phosphate (14-methyl-hexadecanoyl, anteiso-C17) -> 1,2-Dianteisoheptadecanoyl-sn-glycerol + phosphate  (cytosol)

77. anteisoheptadecanoyl-UDP-glucosyltransferase (monoglucosyl) (AIHDUDPMG)
   1,2-Dianteisoheptadecanoyl-sn-glycerol + UDPglucose <-> H+ + Monoglucosyl-1,2 dianteisoheptadecanoylglycerol + UDP  (cytosol)

78. anteisoheptadecanoyl-UDP-glucosyltransferase (diglucosyl) (AIHDUPDG)
   Monoglucosyl-1,2 dianteisoheptadecanoylglycerol + UDPglucose <-> Diglucosyl-1,2 dianteisoheptadecanoylglycerol + H+ + UDP  (cytosol)

79. anteisoheptadecanoyl-Diacylglycerol kinase (IAHDGK), EC 2.7.1.107
   1,2-Dianteisoheptadecanoyl-sn-glycerol + ATP -> ADP + H+ + 1,2-dianteisoheptadecanoyl-sn-glycerol 3-phosphate (14-methyl-hexadecanoyl, anteiso-C17)  (cytosol)
   Genes: Q97_RS06940